Novobiocin biosynthesis in Buchnera aphidicola subsp. Acyrthosiphon pisum (strain 5A)
Subsystem of Path2Models BMID000000140309, a genome-scale metabolic model of Buchnera aphidicola subsp. Acyrthosiphon pisum (strain 5A). It holds 1 reaction and 1 gene.
The model assigns no subsystems; reactions are grouped by the KEGG pathway of their KEGG reaction, so a group may be only a fragment of its pathway. Arrows are two-way because the pipeline did not curate directions.

1. L-tyrosine:2-oxoglutarate aminotransferase, EC 2.6.1.1, 2.6.1.5, 2.6.1.57, 2.6.1.9
   2-oxoglutarate + L-tyrosine zwitterion ⇌ 3-(4-hydroxyphenyl)pyruvate + L-glutamate  (intracellular)
   Genes: BUAP5A_099
   KEGG R00734